AGORA2 Clostridium sp MSTE9: Glutamate metabolism
Organism: Clostridium sp MSTE9
7 reactions and 14 genes.

- D-Glutamate <=> L-glutamate in the cytosol. glutamate racemase (EC 5.1.1.3), encoded by HMPREF1141_RS13510. MetaNetX MNXR31606.
- ATP + L-glutamate + Ammonium => ADP + L-glutamine + H+ + phosphate in the cytosol. Glutamine Synthetase (EC 6.3.1.2), encoded by HMPREF1141_RS08750 or HMPREF1141_RS12750. Rhea 16172; KEGG R00253; MetaNetX MNXR100024.
- L-glutamine + H2O => L-glutamate + Ammonium in the cytosol. glutaminase (EC 1.4.1.13, 1.4.7.1, 3.5.1.2, 3.5.1.38, 4.3.3.6, 6.3.4.2, 6.3.5.2, 6.3.5.4, 6.3.5.5), encoded by HMPREF1141_RS13540 or HMPREF1141_RS00385. Rhea 15892; KEGG R00256; MetaNetX MNXR100030.
- L-glutamate + H2O + NADP+ <=> 2-Oxoglutarate + H+ + NADPH + Ammonium in the cytosol. glutamate dehydrogenase (NADP) (EC 1.4.1.4), encoded by HMPREF1141_RS13500 or HMPREF1141_RS01170. MetaNetX MNXR82980.
- 2 L-glutamate + NADP+ <=> 2-Oxoglutarate + L-glutamine + H+ + NADPH in the cytosol. L-Glutamate:NADP+ oxidoreductase (transaminating) (EC 1.4.1.13), encoded by (HMPREF1141_RS03110 or HMPREF1141_RS10670 or HMPREF1141_RS15940) and (HMPREF1141_RS13015 or HMPREF1141_RS07115). MetaNetX MNXR31609.
- 1-Pyrroline-5-carboxylate + 2 H2O + NAD+ => L-glutamate + H+ + NADH in the cytosol. 1-pyrroline-5-carboxylate dehydrogenase (EC 1.5.1.12), encoded by HMPREF1141_RS16065 or HMPREF1141_RS02700. MetaNetX MNXR69619.
- L-Glutamate 5-semialdehyde + H2O + NAD+ => L-glutamate + 2 H+ + NADH in the cytosol. 1-pyrroline-5-carboxylate dehydrogenase (EC 1.5.1.12), encoded by HMPREF1141_RS16065 or HMPREF1141_RS02700. MetaNetX MNXR32297.